Cardiolipin Biosynthesis CL(i-13:0/15:0/i-16:0/i-20:0) (SMP0680539)

Organism: Rattus norvegicus
Category: Metabolite Pathway / Metabolic
Propagated by homology from SMP0232866

Summary:
Cardiolipin (CL) is an important component of the inner mitochondrial membrane where it constitutes about 20% of the total lipid composition. It is essential for the optimal function of numerous enzymes that are involved in mitochondrial energy metabolism (Wikipedia). Cardiolipin biosynthesis occurs mainly in the mitochondria, but there also exists an alternative synthesis route for CDP-diacylglycerol that takes place in the endoplasmic reticulum. This second route may supplement this pathway. All membrane-localized enzymes are coloured dark green in the image. First, dihydroxyacetone phosphate (or glycerone phosphate) from glycolysis is used by the cytosolic enzyme glycerol-3-phosphate dehydrogenase [NAD(+)] to synthesize sn-glycerol 3-phosphate. Second, the mitochondrial outer membrane enzyme glycerol-3-phosphate acyltransferase esterifies an acyl-group to the sn-1 position of sn-glycerol 3-phosphate to form 1-acyl-sn-glycerol 3-phosphate (lysophosphatidic acid or LPA). Third, the enzyme 1-acyl-sn-glycerol-3-phosphate acyltransferase converts LPA into phosphatidic acid (PA or 1,2-diacyl-sn-glycerol 3-phosphate) by esterifying an acyl-group to the sn-2 position of the glycerol backbone. PA is then transferred to the inner mitochondrial membrane to continue cardiolipin synthesis. Fourth, magnesium-dependent phosphatidate cytidylyltransferase catalyzes the conversion of PA into CDP-diacylglycerol. Fifth, CDP-diacylglycerol--glycerol-3-phosphate 3-phosphatidyltransferase synthesizes phosphatidylglycerophosphate (PGP). Sixth, phosphatidylglycerophosphatase and protein-tyrosine phosphatase dephosphorylates PGP to form phosphatidylglycerol (PG). Last, cardiolipin synthase catalyzes the synthesis of cardiolipin by transferring a phosphatidyl group from a second CDP-diacylglycerol to PG. It requires a divalent metal cation cofactor.

References:
PMID 15057822, PMID 22673903, PMID 15489334, PMID 15632090